One subsystem of AGORA2 Mycobacterium abscessus 3A 0122 S, a genome-scale metabolic model of Mycobacterium abscessus 3A 0122 S, version 2.01: 15 reactions and 9 genes.
Reactions are grouped by the subsystem they have in other AGORA2 strains.

reaction | equation | compartment | EC | gene rule | PMID
1-deoxy-D-xylulose 5-phosphate synthase | Glyceraldehyde 3-phosphate + H+ + Pyruvate => CO2 + 1-deoxy-D-xylulose 5-phosphate | cytoplasm | 4.1.3.37 | 1001716.3.2681.peg | -
1-deoxy-D-xylulose reductoisomerase, reversible | 1-deoxy-D-xylulose 5-phosphate + H+ + NADPH <=> 2-C-methyl-D-erythritol 4-phosphate + NADP+ | cytoplasm | 1.1.1.267 | HK02_RS11030 or HK02_RS11370 | -
2-C-methyl-D-erythritol 4-phosphate cytidylyltransferase | 2-C-methyl-D-erythritol 4-phosphate + CTP + H+ => 4-(cytidine 5-diphospho)-2-C-methyl-D-erythritol + Diphosphate | cytoplasm | 2.7.7.60 | HK02_RS07090 | -
4-(cytidine 5-diphospho)-2-C-methyl-D-erythritol kinase | 4-(cytidine 5-diphospho)-2-C-methyl-D-erythritol + ATP => 2-phospho-4-(cytidine 5-diphospho)-2-C-methyl-D-erythritol + ADP + H+ | cytoplasm | 2.7.1.148 | HK02_RS21685 | -
2-C-methyl-D-erythritol 2,4-cyclodiphosphate synthase | 2-phospho-4-(cytidine 5-diphospho)-2-C-methyl-D-erythritol => 2-C-methyl-D-erythritol 2,4-cyclodiphosphate + CMP | cytoplasm | 4.6.1.12 | HK02_RS07095 | -
2C-methyl-D-erythritol 2,4 cyclodiphosphate dehydratase | 2-C-methyl-D-erythritol 2,4-cyclodiphosphate + NADH => 1-hydroxy-2-methyl-2-(E)-butenyl 4-diphosphate + H2O + NAD+ | cytoplasm | 1.17.7.1 | HK02_RS11380 | -
1-hydroxy-2-methyl-2-(E)-butenyl 4-diphosphate reductase (dmpp) | 1-hydroxy-2-methyl-2-(E)-butenyl 4-diphosphate + H+ + NADH => Dimethylallyl diphosphate + H2O + NAD+ | cytoplasm | 1.17.1.2 | HK02_RS21100 | -
4-hydroxy-3-methylbut-2-enyl diphosphate reductase (NADP), reversible | 1-hydroxy-2-methyl-2-(E)-butenyl 4-diphosphate + H+ + NADPH <=> Dimethylallyl diphosphate + H2O + NADP+ | cytoplasm | 1.17.1.2 | HK02_RS21100 | -
1-hydroxy-2-methyl-2-(E)-butenyl 4-diphosphate reductase (ipdp) | 1-hydroxy-2-methyl-2-(E)-butenyl 4-diphosphate + H+ + NADH => H2O + Isopentenyl diphosphate + NAD+ | cytoplasm | 1.17.1.2 | HK02_RS21100 | -
geranylgeranyltranstransferase | 2-trans,6-trans,10-trans-geranylgeranyl diphosphate(3-) + Isopentenyl diphosphate => all-trans-Pentaprenyl diphosphate + Diphosphate | cytoplasm | 2.5.1.81 | HK02_RS06010 | -
trans-pentaprenyltranstransferase | Isopentenyl diphosphate + all-trans-Pentaprenyl diphosphate => all-trans-Hexaprenyl diphosphate + Diphosphate | cytoplasm | 2.5.1.90 | HK02_RS06010 | -
trans-hexaprenyltranstransferase | all-trans-Hexaprenyl diphosphate + Isopentenyl diphosphate => all-trans-Heptaprenyl diphosphate + Diphosphate | cytoplasm | 2.5.1.30 | HK02_RS06010 | -
all-trans-Heptaprenyltransferase | all-trans-Heptaprenyl diphosphate + Isopentenyl diphosphate => all-trans-Octaprenyl diphosphate + Diphosphate | cytoplasm | 2.5.1.90 | HK02_RS06010 | -
All-trans-Octaprenyltransferase | Isopentenyl diphosphate + all-trans-Octaprenyl diphosphate => all-trans-Nonaprenyl diphosphate; solanesyl diphosphate + Diphosphate | cytoplasm | - | HK02_RS06010 | -
isopentenyl-diphosphateNAD(P)+ oxidoreductase | 1-hydroxy-2-methyl-2-(E)-butenyl 4-diphosphate + H+ + NADPH => H2O + Isopentenyl diphosphate + NADP+ | cytoplasm | 1.17.1.2 | HK02_RS21100 | -

Genes: HK02_RS21685, HK02_RS21100, HK02_RS11030, HK02_RS11370, 1001716.3.2681.peg, HK02_RS06010, HK02_RS11380, HK02_RS07095, HK02_RS07090

Subsystem: Terpenoid backbone biosynthesis